bin23.fa_assembly.RAST.mdl (vicru93/Community-scale-metabolic-modelling-in-AD): genome-scale metabolic model of an organism or community that the file does not name
File bin23.fa_assembly.RAST.mdl.xml in the GitHub repository vicru93/Community-scale-metabolic-modelling-in-AD.

The model has 1006 reactions, 985 metabolites and 1264 genes. Metabolites by compartment: cytosol 878, extracellular space 107.
The model file names no subsystems; reactions are grouped by the subsystem or pathway that their identifiers have in BiGG, VMH, KEGG or MetaCyc, so a group may be only a fragment of its pathway.

Subsystems (reactions, genes):
- Exchange and demand reactions: 109, 0
- Reactions with no subsystem: 99, 315
- Glycerophospholipid metabolism: 73, 25
- Transport: 57, 115
- Purine metabolism: 53, 72
- Pyrimidine metabolism: 46, 68
- Fatty acid biosynthesis: 27, 20
- Cysteine and methionine metabolism: 24, 31
- Galactose metabolism: 20, 32
- Transport, Inner Membrane: 20, 54
- Phenylalanine, tyrosine and tryptophan biosynthesis: 19, 38
- Pentose and glucuronate interconversions: 17, 34
- Glycine, serine and threonine metabolism: 17, 39
- Porphyrin and chlorophyll metabolism: 17, 3
- Arginine and proline metabolism: 16, 21
- Glycolysis / Gluconeogenesis: 15, 40
- Transport, extracellular: 14, 25
- Amino sugar and nucleotide sugar metabolism: 13, 29
- Valine, leucine and isoleucine biosynthesis: 13, 28
- Lysine biosynthesis: 13, 16
- Alanine, aspartate and glutamate metabolism: 13, 43
- Alternate Carbon Metabolism: 12, 26
- Pentose phosphate pathway: 12, 33
- Folate biosynthesis: 11, 10
- Histidine metabolism: 11, 24
- Ubiquinone and other terpenoid-quinone biosynthesis: 11, 7
- Fructose and mannose metabolism: 10, 15
- Terpenoid backbone biosynthesis: 10, 12
- Nicotinate and nicotinamide metabolism: 10, 14
- Cofactor and Prosthetic Group Biosynthesis: 8, 10
- One carbon pool by folate: 8, 9
- Starch and sucrose metabolism: 8, 14
- Inorganic Ion Transport and Metabolism: 8, 19
- Propanoate metabolism: 8, 18
- Glyoxylate and dicarboxylate metabolism: 8, 14
- Pyruvate metabolism: 8, 21
- Pantothenate and CoA biosynthesis: 7, 21
- Murein Recycling: 7, 26
- Nitrogen metabolism: 7, 16
- Cell Envelope Biosynthesis: 7, 5
- Peptidoglycan biosynthesis: 6, 10
- Streptomycin biosynthesis: 6, 18
- Methane metabolism: 5, 8
- Oxidative Phosphorylation: 5, 6
- Lipopolysaccharide biosynthesis: 5, 4
- Citrate cycle (TCA cycle): 5, 4
- biotin biosynthesis I: 5, 4
- Transport, Mitochondrial: 4, 3
- Valine, leucine and isoleucine degradation: 4, 3
- superpathway of chorismate metabolism: 4, 2
- Transport, Outer Membrane Porin: 4, 0
- Lysine degradation: 3, 3
- Butanoate metabolism: 3, 6
- D-Glutamine and D-glutamate metabolism: 3, 10
- Vitamin B6 metabolism: 3, 6
- Amino Acid Metabolism: 2, 8
- Taurine and hypotaurine metabolism: 2, 10
- Riboflavin metabolism: 2, 2
- Carbon fixation in photosynthetic organisms: 2, 12
- Murein Biosynthesis: 2, 10
- Biotin metabolism: 2, 1
- Citric Acid Cycle: 2, 2
- Fatty acid activation: 2, 2
- Glutathione metabolism: 2, 4
- D-Alanine metabolism: 2, 8
- aerobic respiration I (cytochrome c): 2, 4
- Phenylalanine metabolism: 2, 7
- Thiamine metabolism: 2, 2
- long-chain fatty acid activation: 2, 2
- Nucleotide Salvage Pathway: 2, 2
- Fatty Acid Metabolism: 2, 0
- S-adenosyl-L-methionine cycle I: 1, 1
- Methionine Metabolism: 1, 2
- 2-deoxy-D-glucose 6-phosphate degradation: 1, 1
- Selenoamino acid metabolism: 1, 2
- poly(ribitol phosphate) wall teichoic acid biosynthesis I (B. subtilis): 1, 2
- L-lysine biosynthesis I: 1, 4
- Teichoic acid biosynthesis: 1, 2
- superoxide radicals degradation: 1, 2
- rubber biosynthesis: 1, 2
- Cysteine Metabolism: 1, 2
- glycerol degradation V: 1, 2
- heterolactic fermentation: 1, 2
- Carbohydrates and related molecules: 1, 4
- ophiobolin F biosynthesis: 1, 2
- Sulfur metabolism: 1, 2
- Glycerolipid metabolism: 1, 4
- L-methionine salvage from L-homocysteine: 1, 2
- Methionine and cysteine metabolism: 1, 2
- Carbon fixation pathways in prokaryotes: 1, 2
- Nucleotide Metabolism: 1, 2
- Aminobenzoate degradation: 1, 2
- 9-decynoate biosynthesis: 1, 2
- Cofactor and Prosthetic Group Metabolism: 1, 2
- sedoheptulose bisphosphate bypass: 1, 2
- pentose phosphate pathway (oxidative branch) I: 1, 2
- pyruvate fermentation to acetate and lactate I: 1, 6
- S-methyl-5'-thioadenosine degradation III: 1, 1
- superpathway of branched chain amino acid biosynthesis: 1, 2
- bis(tungstenpterin) cofactor biosynthesis: 1, 2
- molybdenum cofactor biosynthesis: 1, 2
- methyl-coenzyme M oxidation to CO2: 1, 2
- methylerythritol phosphate pathway I: 1, 6
- UDP-N-acetyl-beta-L-fucosamine biosynthesis: 1, 4
- thioredoxin pathway: 1, 2
- thiazole biosynthesis I (facultative anaerobic bacteria): 1, 4
- glycogen degradation I: 1, 2
- thiazole component of thiamine diphosphate biosynthesis I: 1, 4
- Tryptophan metabolism: 1, 0
- aminopropanol phosphate biosynthesis II: 1, 0
- L-lysine degradation VII: 1, 0
- Transport, Nuclear: 1, 0
- enterobacterial common antigen biosynthesis: 1, 0
- trehalose biosynthesis I: 1, 0

Biomass reaction GramNegativeBiomass: 0.0185166 DNA + 0.520917 Protein + 0.0580167 mRNA + 0.00665309 CoA + 0.00665309 ACP + 0.00665309 NAD + 0.00665309 NADP + 0.00665309 K+ + 0.00665309 Mg + 0.00665309 fe3 + 0.00665309 Ca2+ + 0.00665309 Cl- + 0.00665309 Co2+ + 0.00665309 Cu2+ + 0.00665309 FAD + 0.00665309 Fe2+ + 0.00665309 Mn2+ + 0.00665309 Sulfate + 0.00665309 Zn2+ + 0.00665309 Pyridoxal phosphate + 0.00665309 Riboflavin + 0.00665309 S-Adenosyl-L-methionine + 0.00665309 10-Formyltetrahydrofolate + 0.00665309 Tetrahydrofolate + 0.00665309 5-Methyltetrahydrofolate + 0.00665309 GSH + 0.00665309 Heme + 0.00665309 Siroheme + 0.00665309 Spermidine + 0.00665309 Putrescine + 0.00665309 TPP + 0.00665309 Ubiquinone-8 + 0.00665309 2-Demethylmenaquinone 8 + 0.00665309 Menaquinone 8 + 0.00665309 Calomide + 0.00665309 BIOT + 0.00665309 FMN + 0.00665309 UDP-N-acetylglucosamine + 0.0225795 Stearoylcardiolipin (B. subtilis) + 0.0225795 Phosphatidylglycerol dioctadecanoyl + 0.0225795 phosphatidylethanolamine dioctadecanoyl + 0.00300115 Stearoyllipoteichoic acid (n=24), linked, unsubstituted + 0.00300115 Stearoyllipoteichoic acid (n=24), linked, glucose substituted + 0.00300115 Stearoyllipoteichoic acid (n=24), linked, N-acetyl-D-glucosamine + 0.00300115 Stearoyllipoteichoic acid (n=24), linked, D-alanine substituted + 0.00300115 glycerol teichoic acid (n=45), linked, unsubstituted + 0.00300115 glycerol teichoic acid (n=45), linked, D-ala substituted + 0.00300115 glycerol teichoic acid (n=45), linked, glucose substituted + 0.00300115 tcam + 0.00300115 Bactoprenyl diphosphate + 0.00300115 Peptidoglycan polymer (n subunits) + 40 ATP + 40 H2O => 0.00665309 apo-ACP + 39.9933 Phosphate + 0.00665309 Dimethylbenzimidazole + 0.00665309 Cobinamide + 0.0120046 Peptidoglycan polymer (n-1 subunits) + 40 ADP + 40 H+ + Biomass